One subsystem of Alcanivorax-pacificus (paromita98/RECONSTRUCTION-OF-GENOME-SCALE-METABOLIC-MODEL), a genome-scale metabolic model of Isoalcanivorax pacificus: 20 reactions and 21 genes.

reaction | equation | compartment | EC | gene rule | PMID
L-Tyrosine:tRNA(Tyr) ligase (AMP-forming) | ATP + L-Tyrosine + tRNA(Tyr) ⇌ PPi + H+ + AMP + L-Tyrosyl-tRNA(Tyr) | cytosol | 6.1.1.1 | NZ_CP004387_1_567416_568597 | -
L-Alanine:tRNA(Ala) ligase (AMP-forming) | ATP + L-Alanine + tRNA(Ala) ⇌ PPi + H+ + AMP + L-Alanyl-tRNA | cytosol | 6.1.1.7 | NZ_CP004387_1_2539747_2537162 | -
L-Arginine:tRNA(Arg) ligase (AMP-forming) | ATP + L-Arginine + tRNA(Arg) ⇌ PPi + H+ + AMP + L-Arginyl-tRNA | cytosol | 6.1.1.19 | NZ_CP004387_1_341579_339831 | -
L-Asparagine:tRNA(Asn) ligase (AMP-forming) | ATP + L-Asparagine + tRNA(Asn) ⇌ PPi + H+ + AMP + Asn-tRNA(Asn) | cytosol | 6.1.1.22 | - | -
L-Cysteine:tRNA(Cys) ligase (AMP-forming) | ATP + L-Cysteine + tRNA(Cys) ⇌ PPi + H+ + AMP + L-Cysteinyl-tRNA(Cys) | cytosol | 6.1.1.16 | NZ_CP004387_1_3449187_3450560 | -
L-Glutamine:tRNA(Gln) ligase (AMP-forming) | ATP + L-Glutamine + tRNA(Gln) ⇌ PPi + H+ + AMP + Gln-tRNA(Gln) | cytosol | 6.1.1.18 | NZ_CP004387_1_2201162_2199510 | -
Glycine:tRNA(Gly) ligase (AMP-forming) | ATP + Glycine + tRNA(Gly) → PPi + H+ + AMP + Glycyl-tRNA(Gly) | cytosol | 6.1.1.14 | NZ_CP004387_1_11083_9137 and NZ_CP004387_1_12105_11221 | -
L-Histidine:tRNA(His) ligase (AMP-forming) | ATP + L-Histidine + tRNA(His) ⇌ PPi + H+ + AMP + L-Histidyl-tRNA(His) | cytosol | 6.1.1.21 | NZ_CP004387_1_798863_800119 | -
L-Isoleucine:tRNA(Ile) ligase (AMP-forming) | ATP + L-Isoleucine + tRNA(Ile) → PPi + H+ + AMP + L-Isoleucyl-tRNA(Ile) | cytosol | 6.1.1.5 | NZ_CP004387_1_680476_683301 or NZ_CP004387_1_754721_751959 | -
L-Leucine:tRNA(Leu) ligase (AMP-forming) | ATP + L-Leucine + tRNA(Leu) ⇌ PPi + H+ + AMP + L-Leucyl-tRNA | cytosol | 6.1.1.4 | NZ_CP004387_1_3091568_3094006 | -
L-Methionine:tRNAMet ligase (AMP-forming) | ATP + L-Methionine + tRNA(Met) ⇌ PPi + H+ + AMP + L-Methionyl-tRNA | cytosol | 6.1.1.10 | NZ_CP004387_1_2668583_2670625 | -
L-Phenylalanine:tRNA(Ala) ligase (AMP-forming) | ATP + L-Phenylalanine + tRNA(Phe) ⇌ PPi + H+ + AMP + L-Phenylalanyl-tRNA(Phe) | cytosol | 6.1.1.20 | NZ_CP004387_1_2305736_2303361 and NZ_CP004387_1_2306854_2305841 | -
L-Proline:tRNA(Pro) ligase (AMP-forming) | ATP + L-Proline + tRNA(Pro) ⇌ PPi + 2 H+ + AMP + L-Prolyl-tRNA(Pro) | cytosol | 6.1.1.15 | NZ_CP004387_1_1397248_1395539 | -
L-Serine:tRNA(Ser) ligase (AMP-forming) | ATP + L-Serine + tRNA(Ser) ⇌ PPi + 2 H+ + AMP + L-Seryl-tRNA(Ser) | cytosol | 6.1.1.11 | NZ_CP004387_1_2002970_2004247 | -
L-Threonine:tRNA(Thr) ligase (AMP-forming) | ATP + L-Threonine + tRNA(Thr) ⇌ PPi + 2 H+ + AMP + L-Threonyl-tRNA(Thr) | cytosol | 6.1.1.3 | NZ_CP004387_1_3446838_3448709 | -
L-Tryptophan -tRNA(Trp) ligase (AMP-forming) | ATP + L-Tryptophan + tRNA(Trp) → PPi + H+ + AMP + L-Tryptophanyl-tRNA(Trp) | cytosol | 6.1.1.2 | NZ_CP004387_1_1718989_1720155 | -
L-Valine:tRNAVal ligase (AMP-forming) | ATP + L-Valine + tRNA(Val) ⇌ PPi + H+ + AMP + L-Valyl-tRNA(Val) | cytosol | 6.1.1.9 | NZ_CP004387_1_680476_683301 or NZ_CP004387_1_754721_751959 | -
L-Aspartate:tRNA(Asp) ligase (AMP-forming) | ATP + L-Aspartate + tRNA(Asp) ⇌ PPi + H+ + AMP + L-Aspartyl-tRNA(Asp) | cytosol | 6.1.1.23 | NZ_CP004387_1_1410943_1412700 | -
L-Glutamate:tRNA(Glu) ligase (AMP-forming) | ATP + L-Glutamate + tRNA-Glu → PPi + H+ + AMP + L-Glutamyl-tRNA-Glu | cytosol | 6.1.1.17 | NZ_CP004387_1_1770177_1771316 | -
Lysyl-tRNA synthetase | ATP + L-Lysine + tRNA(Lys) ⇌ PPi + H+ + AMP + L-Lysine-tRNA (Lys) | cytosol | 6.1.1.6 | NZ_CP004387_1_2844831_2843362 | -

Subsystem: tRNA charging